Cardiolipin Biosynthesis CL(16:1(9Z)/20:4(5Z,8Z,11Z,14Z)/18:2(9Z,12Z)/18:2(9Z,12Z)) (SMP0077982, PW078998)

Organism: Bos taurus
Category: Metabolic

Description:
Cardiolipin (CL) is an important component of the inner mitochondrial membrane where it constitutes about 20% of the total lipid composition. It is essential for the optimal function of numerous enzymes that are involved in mitochondrial energy metabolism. (Wikipedia) Cardiolipin biosynthesis occurs mainly in the mitochondria, but there also exists an alternative synthesis route for CDP-diacylglycerol that takes place in the endoplasmic reticulum. This second route may supplement this pathway. All membrane-localized enzymes are coloured dark green in the image. First, dihydroxyacetone phosphate (or glycerone phosphate) from glycolysis is used by the cytosolic enzyme glycerol-3-phosphate dehydrogenase [NAD(+)] to synthesize sn-glycerol 3-phosphate. Second, the mitochondrial outer membrane enzyme glycerol-3-phosphate acyltransferase esterifies an acyl-group to the sn-1 position of sn-glycerol 3-phosphate to form 1-acyl-sn-glycerol 3-phosphate (lysophosphatidic acid or LPA). Third, the enzyme 1-acyl-sn-glycerol-3-phosphate acyltransferase converts LPA into phosphatidic acid (PA or 1,2-diacyl-sn-glycerol 3-phosphate) by esterifying an acyl-group to the sn-2 position of the glycerol backbone. PA is then transferred to the inner mitochondrial membrane to continue cardiolipin synthesis. Fourth, magnesium-dependent phosphatidate cytidylyltransferase catalyzes the conversion of PA into CDP-diacylglycerol. Fifth, CDP-diacylglycerol--glycerol-3-phosphate 3-phosphatidyltransferase synthesizes phosphatidylglycerophosphate (PGP). Sixth, phosphatidylglycerophosphatase and protein-tyrosine phosphatase dephosphorylates PGP to form phosphatidylglycerol (PG). Last, cardiolipin synthase catalyzes the synthesis of cardiolipin by transferring a phosphatidyl group from a second CDP-diacylglycerol to PG. It requires a divalent metal cation cofactor.

Proteins:
Glycerol-3-phosphate dehydrogenase [NAD(+)], cytoplasmic (GPD1, Q5EA88); Phosphatidate cytidylyltransferase 2 (CDS2, A0JNC1); Dihydroxyacetone phosphate acyltransferase (GNPAT, A4IF87); CDP-diacylglycerol--glycerol-3-phosphate 3-phosphatidyltransferase, mitochondrial (PGS1, Q2KJ28); CRLS1 protein (CRLS1, A5PJS7); Protein tyrosine phosphatase, mitochondrial 1 (PTPMT1, Q2NKZ7); 1-acyl-sn-glycerol-3-phosphate acyltransferase delta (AGPAT4, Q5E9R2)

Metabolites:
Arachidonyl-CoA; CDP-DG(16:1(9Z)/20:4(5Z,8Z,11Z,14Z)); CDP-DG(18:2(9Z,12Z)/18:2(9Z,12Z)); CL(16:1(9Z)/20:4(5Z,8Z,11Z,14Z)/18:2(9Z,12Z)/18:2(9Z,12Z)); Coenzyme A; Cytidine monophosphate; Cytidine triphosphate; Dihydroxyacetone phosphate; Glycerol 3-phosphate; Hydrogen Ion; LPA(16:1(9Z)/0:0); NAD; NADH; PA(16:1(9Z)/20:4(5Z,8Z,11Z,14Z)); PG(16:1(9Z)/20:4(5Z,8Z,11Z,14Z)); PGP(16:1(9Z)/20:4(5Z,8Z,11Z,14Z)); Palmitoleyl-CoA; Phosphate; Pyrophosphate; Water

Reactions:
1. NADH + Dihydroxyacetone phosphate + Hydrogen Ion => NAD + Glycerol 3-phosphate; catalyst: Glycerol-3-phosphate dehydrogenase [NAD(+)], cytoplasmic (GPD1)
2. Palmitoleyl-CoA + Glycerol 3-phosphate => Coenzyme A + LPA(16:1(9Z)/0:0); catalyst: Dihydroxyacetone phosphate acyltransferase (GNPAT)
3. LPA(16:1(9Z)/0:0) + Arachidonyl-CoA => Coenzyme A + PA(16:1(9Z)/20:4(5Z,8Z,11Z,14Z)); catalyst: 1-acyl-sn-glycerol-3-phosphate acyltransferase delta (AGPAT4)
4. Transport: PA(16:1(9Z)/20:4(5Z,8Z,11Z,14Z)) [Mitochondrial Outer Membrane] => PA(16:1(9Z)/20:4(5Z,8Z,11Z,14Z)) [Mitochondrial Inner Membrane]
5. Cytidine triphosphate + PA(16:1(9Z)/20:4(5Z,8Z,11Z,14Z)) => Pyrophosphate + CDP-DG(16:1(9Z)/20:4(5Z,8Z,11Z,14Z)); catalyst: Phosphatidate cytidylyltransferase 2 (CDS2); EC 2.7.7.41
6. CDP-DG(16:1(9Z)/20:4(5Z,8Z,11Z,14Z)) + Glycerol 3-phosphate => Cytidine monophosphate + PGP(16:1(9Z)/20:4(5Z,8Z,11Z,14Z)); catalyst: CDP-diacylglycerol--glycerol-3-phosphate 3-phosphatidyltransferase, mitochondrial (PGS1); EC 2.7.8.5
7. Water + PGP(16:1(9Z)/20:4(5Z,8Z,11Z,14Z)) => Phosphate + PG(16:1(9Z)/20:4(5Z,8Z,11Z,14Z)); catalyst: Protein tyrosine phosphatase, mitochondrial 1 (PTPMT1)
8. CDP-DG(18:2(9Z,12Z)/18:2(9Z,12Z)) + PG(16:1(9Z)/20:4(5Z,8Z,11Z,14Z)) => Cytidine monophosphate + CL(16:1(9Z)/20:4(5Z,8Z,11Z,14Z)/18:2(9Z,12Z)/18:2(9Z,12Z)); catalyst: CRLS1 protein (CRLS1)

Linked pathways:
Glycolysis via Dihydroxyacetone phosphate